One subsystem of SRR9205697.asm1 (Gibbons-Lab/2021_microbiome_course_data), a genome-scale metabolic model of an organism or community that the file does not name: 71 reactions and 2 genes.
The model file names no subsystems; reactions are grouped by the subsystem or pathway that their identifiers have in BiGG, VMH, KEGG or MetaCyc, so a group may be only a fragment of its pathway.

- D-Glycerate 2-phosphate [extracellular space] <-> D-Glycerate 2-phosphate [periplasm]. D Glycerate 2 phosphate transport via diffusion extracellular to periplasm, no gene assigned.
- 3 AMP [extracellular space] <-> 3 AMP [periplasm]. 3AMP transport via diffusion (extracellular to periplasm), no gene assigned.
- 3 CMP [extracellular space] <-> 3 CMP [periplasm]. 3CMP transport via diffusion (extracellular to periplasm), no gene assigned.
- Guanosine 3 phosphate [extracellular space] <-> Guanosine 3 phosphate [periplasm]. 3GMP transport via diffusion (extracellular to periplasm), no gene assigned.
- L-alanine-D-glutamate-meso-2,6-diaminoheptanedioate [extracellular space] <-> L-alanine-D-glutamate-meso-2,6-diaminoheptanedioate [periplasm]. LalaDgluMdap (tripeptide) transport via diffusion (extracellular to periplasm), no gene assigned.
- 3-Phospho-D-glycerate [extracellular space] <-> 3-Phospho-D-glycerate [periplasm]. 3 Phospho D glycerate transport via diffusion extracellular to periplasm, no gene assigned.
- 3 UMP [extracellular space] <-> 3 UMP [periplasm]. 3UMP transport via diffusion (extracellular to periplasm), no gene assigned.
- N-Acetyl-D-glucosamine [extracellular space] <-> N-Acetyl-D-glucosamine [periplasm]. N-Acetyl-D-glucosamine transport via diffusion (extracellular to periplasm), no gene assigned.
- L-Alanine [extracellular space] <-> L-Alanine [periplasm]. L-alanine transport via diffusion (extracellular to periplasm), no gene assigned.
- N-Acetyl-D-glucosamine(anhydrous)N-Acetylmuramic acid [extracellular space] <-> N-Acetyl-D-glucosamine(anhydrous)N-Acetylmuramic acid [periplasm]. GlcNAc-anhMurNAc transport via diffusion (extracellular to periplasm), no gene assigned.
- L-Asparagine [extracellular space] <-> L-Asparagine [periplasm]. L-asparagine transport via diffusion (extracellular to periplasm), no gene assigned.
- Cadmium [extracellular space] <-> Cadmium [periplasm]. Cadmium (Cd+2) transport via diffusion (extracellular to periplasm), no gene assigned.
- Choline [extracellular space] <-> Choline [periplasm]. Choline transport via diffusion (extracellular to periplasm), no gene assigned.
- Cellobiose [extracellular space] <-> Cellobiose [periplasm]. Cellobiose transport transport via diffusion extracellular to periplasm, no gene assigned.
- Chloramphenicol [extracellular space] <-> Chloramphenicol [periplasm]. Chloramphenicol transport via diffusion (extracellular to periplasm), no gene assigned.
- CO2 [extracellular space] <-> CO2 [periplasm]. CO2 transport via diffusion (extracellular to periplasm), spontaneous (no gene).
- Decanoate (n-C10:0) [extracellular space] <-> Decanoate (n-C10:0) [periplasm]. Decanoate transport via diffusion (extracellular to periplasm), no gene assigned.
- Deoxyguanosine [extracellular space] <-> Deoxyguanosine [periplasm]. Deoxyguanosine transport via diffusion (extracellular to periplasm), no gene assigned.
- Deoxyinosine [extracellular space] <-> Deoxyinosine [periplasm]. Deoxyinosine transport via diffusion (extracellular to periplasm), no gene assigned.
- Doxorubicin [extracellular space] <-> Doxorubicin [periplasm]. Doxorubicin transport via diffusion (extracellular to periplasm), no gene assigned.
- D-Fructose 6-phosphate [extracellular space] <-> D-Fructose 6-phosphate [periplasm]. Fructose 6-phosphate transport via diffusion (extracellular to periplasm), no gene assigned.
- Fe2+ [extracellular space] <-> Fe2+ [periplasm]. Iron (II) transport via diffusion (extracellular to periplasm), encoded by k141_29_44.
- D-Fructose [extracellular space] <-> D-Fructose [periplasm]. D-fructose transport via diffusion (extracellular to periplasm), no gene assigned.
- Fusidic acid [extracellular space] <-> Fusidic acid [periplasm]. Fusidic acid transport via diffusion (extracellular to periplasm), no gene assigned.
- D-Glucose 1-phosphate [extracellular space] <-> D-Glucose 1-phosphate [periplasm]. D-glucose 1-phosphate transport via diffusion, no gene assigned.
- D-Glucose 6-phosphate [extracellular space] <-> D-Glucose 6-phosphate [periplasm]. Glucose 6-phosphate transport via diffusion (extracellular to periplasm), no gene assigned.
- Beta D-Galactose [extracellular space] <-> Beta D-Galactose [periplasm]. Beta D-galactose transport via diffusion (extracellular to periplasm), no gene assigned.
- D-Galactose [extracellular space] <-> D-Galactose [periplasm]. D-galactose transport via diffusion (extracellular to periplasm), no gene assigned.
- D-Glucosamine 6-phosphate [extracellular space] <-> D-Glucosamine 6-phosphate [periplasm]. D-glucosamine 6-phosphate transport via diffusion (extracellular to periplasm), no gene assigned.
- D-Glucuronate [extracellular space] <-> D-Glucuronate [periplasm]. D-glucuronat transport via diffusion (extracellular to periplasm), no gene assigned.
- L-Glutamine [extracellular space] <-> L-Glutamine [periplasm]. L-glutamine transport via diffusion (extracellular to periplasm), no gene assigned.
- Glycine betaine [extracellular space] <-> Glycine betaine [periplasm]. Glycine betaine transport via diffusion (extracellular to periplasm), no gene assigned.
- Glycine [extracellular space] <-> Glycine [periplasm]. Glycine transport via diffusion (extracellular to periplasm), no gene assigned.
- Hydrogen peroxide [extracellular space] <-> Hydrogen peroxide [periplasm]. Hydrogen peroxide transport via diffusion (external), spontaneous (no gene).
- H2O [extracellular space] <-> H2O [periplasm]. H2O transport via diffusion (extracellular to periplasm), spontaneous (no gene).
- Hexanoate (n-C6:0) [extracellular space] <-> Hexanoate (n-C6:0) [periplasm]. Hexanoate transport via diffusion (extracellular to periplasm), no gene assigned.
- L-Isoleucine [extracellular space] <-> L-Isoleucine [periplasm]. L-isoleucine transport via diffusion (extracellular to periplasm), no gene assigned.
- Indole [extracellular space] <-> Indole [periplasm]. Indole transport via diffusion (extracellular to periplasm), no gene assigned.
- L-alanine-L-glutamate [extracellular space] <-> L-alanine-L-glutamate [periplasm]. L-alanyl-L-glutamate transport via diffusion (extracellular to periplasm), no gene assigned.
- L-Lysine [extracellular space] <-> L-Lysine [periplasm]. L-lysine transport via diffusion (extracellular to periplasm), no gene assigned.
- L-Lyxose [extracellular space] <-> L-Lyxose [periplasm]. L-Lyxose transport via diffusion (extracellular to periplasm), no gene assigned.
- D-Mannose 6-phosphate [extracellular space] <-> D-Mannose 6-phosphate [periplasm]. Mannose 6-phosphate transport via diffusion (extracellular to periplasm), no gene assigned.
- Methanol [extracellular space] <-> Methanol [periplasm]. Methanol transport via diffusion (extracellular to periplasm), spontaneous (no gene).
- L-Methionine [extracellular space] <-> L-Methionine [periplasm]. L-methionine transport via diffusion (extracellular to periplasm), no gene assigned.
- Magnesium [extracellular space] <-> Magnesium [periplasm]. Magnesium (Mg+2) transport via diffusion (extracellular to periplasm), no gene assigned.
- D-Mannitol [extracellular space] <-> D-Mannitol [periplasm]. Mannitol transport via diffusion (extracellular to periplasm), no gene assigned.
- Nitrous oxide [extracellular space] <-> Nitrous oxide [periplasm]. Nitrious oxide transport via diffusion (extracellular to periplasm), no gene assigned.
- Ammonium [extracellular space] <-> Ammonium [periplasm]. Ammonia transport via diffusion (extracellular to periplasm), spontaneous (no gene).
- O2 [extracellular space] <-> O2 [periplasm]. Oxygen transport via diffusion (extracellular to periplasm), spontaneous (no gene).
- Octanoate (n-C8:0) [extracellular space] <-> Octanoate (n-C8:0) [periplasm]. Octanoate transport via diffusion (extracellular to periplasm), no gene assigned.
- Phenylacetaldehyde [extracellular space] <-> Phenylacetaldehyde [periplasm]. Phenethylacetaldehyde transport via diffusion (extracellular to periplasm), no gene assigned.
- Phenethylamine [extracellular space] <-> Phenethylamine [periplasm]. Phenethylamine transport via diffusion (extracellular to periplasm), no gene assigned.
- Phosphoenolpyruvate [extracellular space] <-> Phosphoenolpyruvate [periplasm]. Phosphoenolpyruvate transport via diffusion extracellular to periplasm, no gene assigned.
- Phosphate [extracellular space] <-> Phosphate [periplasm]. Phosphate transport via diffusion (extracellular to periplasm), no gene assigned.
- Phosphonate [extracellular space] <-> Phosphonate [periplasm]. Phosphonate transport via diffusion (extracellular to periplasm), no gene assigned.
- L-Prolinylglycine [extracellular space] <-> L-Prolinylglycine [periplasm]. L-Prolinylglycine transport via diffusion (extracellular to periplasm), no gene assigned.
- O-Phospho-L-serine [extracellular space] <-> O-Phospho-L-serine [periplasm]. Phospho-L-serine transport via diffusion (extracellular to periplasm), no gene assigned.
- Putrescine [extracellular space] <-> Putrescine [periplasm]. Putrescine transport via diffusion (extracellular to periplasm), no gene assigned.
- L-Rhamnose [extracellular space] <-> L-Rhamnose [periplasm]. L-rhamnose transport via diffusion (extracellular to periplasm), no gene assigned.
- Sulfite [extracellular space] <-> Sulfite [periplasm]. Sulfite transport via diffusion (extracellular to periplasm), no gene assigned.
- Sulfate [extracellular space] <-> Sulfate [periplasm]. Sulfate transport via diffusion (extracellular to periplasm), encoded by k141_30_6.
- Spermidine [extracellular space] <-> Spermidine [periplasm]. Spermidine transport via diffusion (extracellular to periplasm), no gene assigned.
- Thymidine [extracellular space] <-> Thymidine [periplasm]. Thymidine transport via diffusion (extracellular to periplasm), no gene assigned.
- L-Threonine O-3-phosphate [extracellular space] <-> L-Threonine O-3-phosphate [periplasm]. Phospho-L-threonine transport via diffusion (extracellular to periplasm), no gene assigned.
- Thiosulfate [extracellular space] <-> Thiosulfate [periplasm]. Thiosulfate transport via diffusion (extracellular to periplasm), no gene assigned.
- Tetracycline [extracellular space] <-> Tetracycline [periplasm]. Tetracycline transport via diffusion (extracellular to periplasm), no gene assigned.
- UMP [extracellular space] <-> UMP [periplasm]. UMP transport via diffusion (extracellular to periplasm), no gene assigned.
- Urea [extracellular space] <-> Urea [periplasm]. Urea transport via diffusion (extracellular to periplasm), no gene assigned.
- L-Valine [extracellular space] <-> L-Valine [periplasm]. L-valine transport via diffusion (extracellular to periplasm), no gene assigned.
- Xanthosine [extracellular space] <-> Xanthosine [periplasm]. Xanthosine transport via diffusion (extracellular to periplasm), no gene assigned.
- D-Xylose [extracellular space] <-> D-Xylose [periplasm]. D-xylose transport via diffusion (extracellular to periplasm), no gene assigned.

Subsystem: Transport, Outer Membrane Porin